Lactobacillus plantarum strain FBR4 (Tjmoutinho/Lactobacillus): Anthocyanin biosynthesis
Organism: Lactiplantibacillus plantarum
6 reactions and 1 gene.
The model file names no subsystems; reactions are grouped by the subsystem or pathway that their identifiers have in BiGG, VMH, KEGG or MetaCyc, so a group may be only a fragment of its pathway.

1. hydroxycinnamoyl-CoA:anthocyanidin 3,5-diglucoside 5-O-glucoside-6'''-O-hydroxycinnamoyltransferase, EC 2.3.1.153
   4-Coumaroyl-CoA + Pelargonin <-> CoA + Pelargonidin 3-O-beta-D-glucoside 5-O-(6-coumaroyl-beta-D-glucoside)  (cytosol)
   Genes: 1590_._197_._peg_._2404

2. hydroxycinnamoyl-CoA:anthocyanidin 3,5-diglucoside 5-O-glucoside-6'''-O-hydroxycinnamoyltransferase, EC 2.3.1.153
   Caffeoyl-CoA + Cyanin <-> CoA + Cyanidin 3-glucoside 5-caffeoylglucoside  (cytosol)
   Genes: 1590_._197_._peg_._2404

3. hydroxycinnamoyl-CoA:anthocyanidin 3,5-diglucoside 5-O-glucoside-6'''-O-hydroxycinnamoyltransferase, EC 2.3.1.153
   Caffeoyl-CoA + Delphin <-> CoA + Delphinidin 3-glucoside 5-caffoyl-glucoside  (cytosol)
   Genes: 1590_._197_._peg_._2404

4. hydroxycinnamoyl-CoA:anthocyanidin 3,5-diglucoside 5-O-glucoside-6'''-O-hydroxycinnamoyltransferase, EC 2.3.1.153
   4-Coumaroyl-CoA + Delphin <-> CoA + Delphinidin 3-O-beta-D-glucoside 5-O-(6-coumaroyl-beta-D-glucoside)  (cytosol)
   Genes: 1590_._197_._peg_._2404

5. hydroxycinnamoyl-CoA:anthocyanidin 3,5-diglucoside 5-O-glucoside-6'''-O-hydroxycinnamoyltransferase, EC 2.3.1.153
   Caffeoyl-CoA + Pelargonin <-> CoA + Pelargonidin 3-glucoside 5-caffeoylglucoside  (cytosol)
   Genes: 1590_._197_._peg_._2404

6. hydroxycinnamoyl-CoA:anthocyanidin 3,5-diglucoside 5-O-glucoside-6'''-O-hydroxycinnamoyltransferase, EC 2.3.1.153
   4-Coumaroyl-CoA + Cyanin <-> CoA + Cyanidin 3-O-beta-D-glucoside 5-O-(6-coumaroyl-beta-D-glucoside)  (cytosol)
   Genes: 1590_._197_._peg_._2404